Cardiolipin Biosynthesis CL(14:1(11Z)/14:1(9Z)/16:0/20:1(13Z)) (SMP0008718, PW009576)

Organism: Saccharomyces cerevisiae
Category: Metabolite Pathway / Metabolic

Description
The biosynthesis of cardiolipin (CL) begins in the endoplasmic reticulum. Glycerone phosphate interacts with an NADPH resulting in the release of NADP and glycerol 3-phosphate. Glycerol 3-phosphate reacts with glycerol-3-phosphate O-acyltransferase resulting in the release of 1-acyl-sn-glycerol 3-phosphate (lysophosphatidic acid or LysoPA). The resulting compound reacts with an acyl-CoA via lysophosphatidate acyltransferase, resulting in the release of a phosphatidic acid (PA or 1,2-diacyl-sn-glycerol 3-phosphate). Phosphatidic acid is transported to the mitochondrial outer membrane. Once in, it gets transported into the mitochondrial inner membrane. The phosphatidic acid reacts with cytidine triphosphate through a phosphatidate cytidyltransferase resulting in the release of a CDP-diacylglycerol (CDP-DG). The resulting compound reacts with a glycerol 3-phosphate through a CDP-diacylglycerol-glycerol-3-phosphate 3-phosphatidyltransferase resulting in the release of cytidine monophosphate and phosphatidylglycerophosphate (PGP). PGP reacts with phosphatidylglycerophosphatase GEP4 resulting in the release of phosphatidylglycerol (PG). PG reacts with a CDP-DG through a cardiolipin synthase resulting in the release of CL and cytidine monophosphate. Cardiolipin remodelling begins with the removal of an acyl chain to form 1-monolysocardiolipin (1-MLCL) via the lipase Cld1p. This is followed by the enzyme Taz1p transferring an acyl chain from a phospholipid (e.g. phosphatidylcholine) to reform cardiolipin.

Proteins
Glycerol-3-phosphate O-acyltransferase 2 (GPT2, P36148); Glycerol-3-phosphate O-acyltransferase 1 (SCT1, P32784); acyl-CoA:lyso-phospholipid acyltransferase (ALE1, Q08548); Probable 1-acyl-sn-glycerol-3-phosphate acyltransferase (SLC1, P33333); Lipase 4 (TGL4, P36165); Lysophosphatidic acid:oleoyl-CoA acyltransferase 1 (LOA1, Q06508); Lipase 5 (TGL5, Q12043); CDP-diacylglycerol--glycerol-3-phosphate 3-phosphatidyltransferase (PGS1, P25578); Phosphatidate cytidylyltransferase, mitochondrial (TAM41, P53230); Phosphatidylglycerophosphatase GEP4, mitochondrial (GEP4, P38812); Protein UPS1, mitochondrial (UPS1, Q05776); Mitochondrial distribution and morphology protein 34 (MDM34, P53083); Phosphatidate cytidylyltransferase (CDS1, P38221); Mitochondrial distribution and morphology protein 35 (MDM35, O60200); Maintenance of mitochondrial morphology protein 1 (MMM1, P41800); Mitochondrial distribution and morphology protein 10 (MDM10, P18409); Mitochondrial distribution and morphology protein 12 (MDM12, Q92328); Cardiolipin synthase (CMP-forming) (CRD1, Q07560); lipase Cldp1 (CENPK1137D_3078, N1P9W4); transacylase Taz1p (CENPK1137D_1833, N1NWI7)

Metabolites
(2E)-Hexadecenoyl-CoA; 1-MLCL(0:0/16:0/16:0/16:0); 1-palmitoylglycerol 3-phosphate; 2-MLCL(16:0/16:0/16:0/0:0); CDP-DG(14:1(11Z)/14:1(9Z)); CDP-DG(16:0/20:1(13Z)); CL(14:1(11Z)/14:1(9Z)/16:0/20:1(13Z)); Coenzyme A; Cytidine monophosphate; Cytidine triphosphate; Glycerol 3-phosphate; Glycerone phosphate; Hydrogen Ion; NADP; NADPH; PA(14:1(11Z)/14:1(9Z)); PG(16:0/16:0); PGP(16:0/16:0); Palmityl-CoA; Phosphate; Pyrophosphate; Water

Steps
1. Hydrogen Ion + Glycerone phosphate + NADPH => NADP + Glycerol 3-phosphate
2. (2E)-Hexadecenoyl-CoA + Glycerol 3-phosphate => Coenzyme A + 1-palmitoylglycerol 3-phosphate; catalyst: Glycerol-3-phosphate O-acyltransferase (GPT2, SCT1)
3. Palmityl-CoA + 1-palmitoylglycerol 3-phosphate => Coenzyme A + PA(14:1(11Z)/14:1(9Z)); catalyst: oleoyl-CoA: lysophosphatidate acyltransferase (LOA1, ALE1, TGL4, SLC1, TGL5)
4. Transport: PA(14:1(11Z)/14:1(9Z)) [Mitochondrial Outer Membrane] => PA(14:1(11Z)/14:1(9Z)) [Inner Membrane]; transporter: Ups1/Mdm35p heterodimer (UPS1, MDM35)
5. Transport: PA(14:1(11Z)/14:1(9Z)) [Endoplasmic Reticulum] => PA(14:1(11Z)/14:1(9Z)) [Mitochondrial Outer Membrane]; transporter: ERMES COMPLEX (MMM1, MDM12, MDM10, MDM34)
6. PA(14:1(11Z)/14:1(9Z)) + Cytidine triphosphate + Hydrogen Ion => CDP-DG(14:1(11Z)/14:1(9Z)) + Pyrophosphate; catalyst: Phosphatidate cytidylyltransferase (CDS1, TAM41); EC 2.7.7.41
7. CDP-DG(14:1(11Z)/14:1(9Z)) + Glycerol 3-phosphate => Cytidine monophosphate + PGP(16:0/16:0) + Hydrogen Ion; catalyst: CDP-diacylglycerol--glycerol-3-phosphate 3-phosphatidyltransferase (PGS1); EC 2.7.8.5
8. Water + PGP(16:0/16:0) => PG(16:0/16:0) + Phosphate; catalyst: Phosphatidylglycerophosphatase GEP4, mitochondrial (GEP4); EC 3.1.3.27
9. CDP-DG(16:0/20:1(13Z)) + PG(16:0/16:0) => Cytidine monophosphate + CL(14:1(11Z)/14:1(9Z)/16:0/20:1(13Z)) + Hydrogen Ion; catalyst: Cardiolipin synthase (CMP-forming) (CRD1); EC 2.7.8.41
10. CL(14:1(11Z)/14:1(9Z)/16:0/20:1(13Z)) => CL(14:1(11Z)/14:1(9Z)/16:0/20:1(13Z)) (the change is not specified)
11. CL(14:1(11Z)/14:1(9Z)/16:0/20:1(13Z)) => 1-MLCL(0:0/16:0/16:0/16:0); catalyst: lipase Cldp1 (CENPK1137D_3078)
12. 1-MLCL(0:0/16:0/16:0/16:0) => 2-MLCL(16:0/16:0/16:0/0:0)
13. 2-MLCL(16:0/16:0/16:0/0:0) => 2-MLCL(16:0/16:0/16:0/0:0) (the change is not specified)
14. 2-MLCL(16:0/16:0/16:0/0:0) => CL(14:1(11Z)/14:1(9Z)/16:0/20:1(13Z)); catalyst: transacylase Taz1p (CENPK1137D_1833)

References
PMID 8196651, PMID 7961476, PMID 15210723, PMID 7476212, PMID 8789261, PMID 9169874, PMID 11544256, PMID 8196765, PMID 24374639, PMID 7608137, PMID 1332308, PMID 8972579, PMID 8203164